One subsystem of KBase model GCF_000632805.1, a genome-scale metabolic model of Dyella jiangningensis: 3 reactions and 3 genes.
The model file names no subsystems; reactions are grouped by the subsystem or pathway that their identifiers have in BiGG, VMH, KEGG or MetaCyc, so a group may be only a fragment of its pathway.

reaction | equation | compartment | EC | gene rule | PMID
AMP,sulfite:thioredoxin-disulfide oxidoreductase(adenosine-5'-phosphosulfate-forming) | APS + trdrd => AMP + H+ + Sulfite + trdox | cytosol | 1.8.4.10 | CH75_RS05425 | -
hydrogen-sulfide:NADP+ oxidoreductase | 3 H2O + 3 NADP + H2S <=> 3 NADPH + 3 H+ + Sulfite | cytosol | 1.8.1.2, 1.8.2.2 | CH75_RS05420 and CH75_RS05415 | -
adenosine 3',5'-bisphosphate,sulfite:oxidized-thioredoxin oxidoreductase (3'-phosphoadenosine-5'-phosphosulfate -forming) | 3-phosphoadenylylsulfate + trdrd => Adenosine 3-5-bisphosphate + H+ + Sulfite + trdox | cytosol | 1.8.4.8 | CH75_RS05425 | -

Genes: CH75_RS05425, CH75_RS05420, CH75_RS05415

Subsystem: Sulfur metabolism